SRR9220460.asm1 (Gibbons-Lab/2021_microbiome_course_data): Sulfur metabolism
Organism: an organism or community that the file does not name
3 reactions and 3 genes.
The model file names no subsystems; reactions are grouped by the subsystem or pathway that their identifiers have in BiGG, VMH, KEGG or MetaCyc, so a group may be only a fragment of its pathway.

- Adenosine 5'-phosphosulfate + Reduced thioredoxin → AMP + 2 H+ + Sulfite + Oxidized thioredoxin in the cytosol. Adenosine 5'-phosphosulfate reductase; (EC 1.8.4.10), encoded by k141_240_18 or k141_305_23 or k141_453_74.
- Oxidized glutathione + Hydrogen sulfide + Sulfite → 2 Reduced glutathione + Thiosulfate in the cytosol. Thiosulfate Reductase (EC 2.8.1.3), no gene assigned.
- Methanethiol + 3 H2O + 3 NADP+ ⇌ 4 H+ + Methanesulfonate + 3 NADPH in the cytosol. Metanesulfonate reductase  NADPH2 (EC 1.8.2.2), no gene assigned.